Pentose and glucuronate interconversions in Enterococcus faecium DO
Subsystem of AGORA2 Enterococcus faecium DO, a genome-scale metabolic model of Enterococcus faecium DO, version 2.01. It holds 11 reactions and 13 genes.

1. L-arabinitol:NADP oxidoreductase (ABTOXy), EC 1.1.1.21
   L-arabinitol + NADP+ <=> L-arabinose + H+ + NADPH  (cytosol)
   Genes: EFAEDRAFT_RS11790

2. L-arabinose isomerase (ARAI), EC 5.3.1.4
   L-arabinose <=> L-Ribulose  (cytosol)
   Genes: EFAEDRAFT_RS04635

3. glucuronate isomerase (D-glucuronate) (GUI1), EC 5.3.1.12
   D-glucuronate <=> D-Fructuronate  (cytosol)
   Genes: EFAEDRAFT_RS00935

4. Mannonate oxidoreductase (MANAO), EC 1.1.1.57
   D-Mannonate + NAD+ <=> D-Fructuronate + H+ + NADH  (cytosol)
   Genes: EFAEDRAFT_RS07750

5. glucuronate isomerase (D-galacturonate) (GUI2), EC 5.3.1.12
   D-Galacturonate <=> D-Tagaturonate  (cytosol)
   Genes: EFAEDRAFT_RS00935

6. tagaturonate reductase (TAGURr), EC 1.1.1.58
   D-Altronate + NAD+ <=> H+ + NADH + D-Tagaturonate  (cytosol)
   Genes: EFAEDRAFT_RS00945

7. D-mannonate hydrolyase (MNNH), EC 4.2.1.8
   D-Mannonate => 2-Dehydro-3-deoxy-D-gluconate + H2O  (cytosol)
   Genes: EFAEDRAFT_RS01450 or EFAEDRAFT_RS07745

8. 2-dehydro-3-deoxygluconokinase (DDGLK), EC 2.7.1.178, 2.7.1.45
   2-Dehydro-3-deoxy-D-gluconate + ATP => 2-Dehydro-3-deoxy-D-gluconate 6-phosphate + ADP + H+  (cytosol)
   Genes: EFAEDRAFT_RS07940

9. L-ribulose-phosphate 4-epimerase (RBP4E), EC 5.1.3.4
   L-Ribulose 5-phosphate <=> D-xylulose 5-phosphate(2-)  (cytosol)
   Genes: EFAEDRAFT_RS04640 or EFAEDRAFT_RS03435 or EFAEDRAFT_RS10615

10. Rhamnulokinase (RMK2), EC 2.7.1.5
   ATP + L-xylulose <=> ADP + H+ + L-Xylulose 1-phosphate  (cytosol)
   Genes: EFAEDRAFT_RS07975

11. UDPglucoseNAD+ oxidoreductase (UDPGDr), EC 1.1.1.22
   H2O + 2 NAD+ + UDPglucose <=> 3 H+ + 2 NADH + UDP-D-glucuronate  (cytosol)
   Genes: EFAEDRAFT_RS07895

Genes: EFAEDRAFT_RS11790, EFAEDRAFT_RS04635, EFAEDRAFT_RS07940, EFAEDRAFT_RS00935, EFAEDRAFT_RS07750, EFAEDRAFT_RS01450, EFAEDRAFT_RS07745, EFAEDRAFT_RS04640, EFAEDRAFT_RS03435, EFAEDRAFT_RS10615, EFAEDRAFT_RS07975, EFAEDRAFT_RS00945, EFAEDRAFT_RS07895